One subsystem of 1841133.4 (emmamglass/bacterialvaginosis_interactions), a genome-scale metabolic model of Gardnerella sp. 26-12: 12 reactions and 17 genes.
The model file names no subsystems; reactions are grouped by the subsystem or pathway that their identifiers have in BiGG, VMH, KEGG or MetaCyc, so a group may be only a fragment of its pathway.
Identifiers like gva:HMPREF0424_0474 are KEGG genes, often of other species, which seem to stand in for this genome's matching genes.

- L-Aspartate + L-Glutamine + H2O + ATP -> L-Glutamate + L-Asparagine + PPi + AMP + 2 H+ in the cytosol. AS (EC 6.3.5.4), encoded by gva:HMPREF0424_0474.
- ATP + NH3 + L-Glutamate -> ADP + Phosphate + L-Glutamine + H+ in the cytosol. Glutamate-Ammonia Ligase (EC 6.3.1.2), encoded by gva:HMPREF0424_1140 or gva:HMPREF0424_1112.
- H2O + L-Glutamine -> NH3 + L-Glutamate in the cytosol. GLUN (EC 3.5.1.2, 3.5.1.38, 6.3.5.4), encoded by gva:HMPREF0424_0918 or gva:HMPREF0424_0917 or haxi:HAALTHF_04080n.
- 2-Oxoglutarate + L-Aspartate <-> Oxaloacetate + L-Glutamate in the cytosol. 2-oxoglutarate-glutamate aminotransferase (EC 2.6.1.1), encoded by gva:HMPREF0424_1220.
- L-Glutamine + D-fructose-6-phosphate <-> D-Glucosamine phosphate + L-Glutamate in the cytosol. Glucosamine--Fructose-6-Phosphate Aminotransferase (Isomerizing) (EC 2.6.1.16), encoded by gva:HMPREF0424_1065.
- NADP + 2 L-Glutamate <-> NADPH + 2-Oxoglutarate + L-Glutamine + H+ in the cytosol. GOGAT (EC 1.4.1.13), encoded by mcg:GL4_3123 or dms:E8L03_11935.
- H2O + NADP + L-Glutamate <-> NADPH + NH3 + 2-Oxoglutarate + H+ in the cytosol. Glutamate Dehydrogenase 2 (EC 1.4.1.3, 1.4.1.4), encoded by mcg:GL4_3123 or dms:E8L03_11935.
- 2-Oxoglutarate + L-Alanine <-> Pyruvate + L-Glutamate in the cytosol. ALT (EC 2.6.1.2), encoded by gva:HMPREF0424_0819 or gva:HMPREF0424_1311.
- H2O + L-Asparagine -> NH3 + L-Aspartate in the cytosol. ASNN (EC 3.5.1.1, 3.5.1.38), encoded by frc:KX01_641.
- Citrulline + ATP + L-Aspartate -> PPi + AMP + 2 H+ + L-Argininosuccinate in the cytosol. ARGSS (EC 6.3.4.5), encoded by gva:HMPREF0424_0674.
- L-Argininosuccinate <-> L-Arginine + Fumarate in the cytosol. 2-(Nomega-L-arginino)succinate arginine-lyase (fumarate-forming) (EC 4.3.2.1), encoded by cbol:CGC65_22565 or gva:HMPREF0424_0675.
- L-Aspartate <-> D-Aspartate in the cytosol. Aspartate Racemase (EC 5.1.1.13), encoded by gva:HMPREF0424_0465.

Genes: gva:HMPREF0424_0474, gva:HMPREF0424_1140, gva:HMPREF0424_1112, gva:HMPREF0424_0918, gva:HMPREF0424_0917, haxi:HAALTHF_04080n, gva:HMPREF0424_1220, gva:HMPREF0424_1065, cbol:CGC65_22565, gva:HMPREF0424_0675, gva:HMPREF0424_0674, mcg:GL4_3123, dms:E8L03_11935, gva:HMPREF0424_0465, frc:KX01_641, gva:HMPREF0424_0819, gva:HMPREF0424_1311

Subsystem: Alanine, aspartate and glutamate metabolism